One subsystem of Path2Models BMID000000142249, a genome-scale metabolic model of Bacillus subtilis subsp. subtilis 6051-HGW: 3 reactions and 3 genes.
The model assigns no subsystems; reactions are grouped by the KEGG pathway of their KEGG reaction, so a group may be only a fragment of its pathway. Arrows are two-way because the pipeline did not curate directions.

- 3-methyl-2-oxobutanoate + L-glutamate <-> L-valine zwitterion + 2-oxoglutarate in the intracellular. L-Valine:2-oxoglutarate aminotransferase (EC 2.6.1.42, 2.6.1.6), encoded by BSU6051_02390 or BSU6051_38550 or BSU6051_24080.
- 2-oxoglutarate + L-isoleucine zwitterion <-> (S)-3-methyl-2-oxovalerate + L-glutamate in the intracellular. L-Isoleucine:2-oxoglutarate aminotransferase (EC 2.6.1.42, 2.6.1.67), encoded by BSU6051_02390 or BSU6051_38550 or BSU6051_24080.
- 4-methyl-2-oxopentanoate + L-glutamate <-> L-leucine zwitterion + 2-oxoglutarate in the intracellular. L-Leucine:2-oxoglutarate aminotransferase (EC 2.6.1.42, 2.6.1.6, 2.6.1.67), encoded by BSU6051_02390 or BSU6051_38550 or BSU6051_24080.

Subsystem: Glucosinolate biosynthesis